Cardiolipin Biosynthesis CL(10:0/i-14:0/i-14:0/i-20:0) (SMP0181261, PW182953)

Organism: Homo sapiens
Category: Metabolic

Description:
Cardiolipin (CL) is an important component of the inner mitochondrial membrane where it constitutes about 20% of the total lipid composition. It is essential for the optimal function of numerous enzymes that are involved in mitochondrial energy metabolism (Wikipedia). Cardiolipin biosynthesis occurs mainly in the mitochondria, but there also exists an alternative synthesis route for CDP-diacylglycerol that takes place in the endoplasmic reticulum. This second route may supplement this pathway. All membrane-localized enzymes are coloured dark green in the image. First, dihydroxyacetone phosphate (or glycerone phosphate) from glycolysis is used by the cytosolic enzyme glycerol-3-phosphate dehydrogenase [NAD(+)] to synthesize sn-glycerol 3-phosphate. Second, the mitochondrial outer membrane enzyme glycerol-3-phosphate acyltransferase esterifies an acyl-group to the sn-1 position of sn-glycerol 3-phosphate to form 1-acyl-sn-glycerol 3-phosphate (lysophosphatidic acid or LPA). Third, the enzyme 1-acyl-sn-glycerol-3-phosphate acyltransferase converts LPA into phosphatidic acid (PA or 1,2-diacyl-sn-glycerol 3-phosphate) by esterifying an acyl-group to the sn-2 position of the glycerol backbone. PA is then transferred to the inner mitochondrial membrane to continue cardiolipin synthesis. Fourth, magnesium-dependent phosphatidate cytidylyltransferase catalyzes the conversion of PA into CDP-diacylglycerol. Fifth, CDP-diacylglycerol--glycerol-3-phosphate 3-phosphatidyltransferase synthesizes phosphatidylglycerophosphate (PGP). Sixth, phosphatidylglycerophosphatase and protein-tyrosine phosphatase dephosphorylates PGP to form phosphatidylglycerol (PG). Last, cardiolipin synthase catalyzes the synthesis of cardiolipin by transferring a phosphatidyl group from a second CDP-diacylglycerol to PG. It requires a divalent metal cation cofactor.

Reactions among these elements:
1. Dihydroxyacetone phosphate + NADH => Glycerol 3-phosphate + NAD; enzyme: Glycerol-3-phosphate dehydrogenase [NAD(+)], cytoplasmic (GPD1)
2. Decanoyl-CoA + Glycerol 3-phosphate => Coenzyme A + LysoPA(10:0/0:0); enzyme: Glycerol-3-phosphate acyltransferase (GPAM), glycerol-3-phosphate acyltransferase
3. LysoPA(10:0/0:0) + Isotetradecanoyl-CoA => Coenzyme A + PA(10:0/i-14:0); enzyme: 1-Acyl-sn-glycerol-3-phosphate acyltransferase epsilon

Proteins:
Glycerol-3-phosphate dehydrogenase [NAD(+)], cytoplasmic (GPD1, P21695); 1-Acyl-sn-glycerol-3-phosphate acyltransferase epsilon (AGPAT5, Q9NUQ2); Phosphatidate cytidylyltransferase 2 (CDS2, O95674); CDP-diacylglycerol--glycerol-3-phosphate 3-phosphatidyltransferase, mitochondrial (PGS1, Q32NB8); Phosphatidylglycerophosphatase and protein-tyrosine phosphatase 1 (PTPMT1, Q8WUK0); Cardiolipin synthase (CRLS1, Q9UJA2); Glycerol-3-phosphate acyltransferase

Genes in the diagram:
GPAM

Metabolites:
CDP-DG(i-14:0/i-20:0); Coenzyme A; Cytidine monophosphate; Cytidine triphosphate; Decanoyl-CoA; Dihydroxyacetone phosphate; Glycerol 3-phosphate; Hydrogen Ion; Isotetradecanoyl-CoA; LysoPA(10:0/0:0); NAD; NADH; PA(10:0/i-14:0); PG(16:0/16:0); Phosphate; Pyrophosphate; Water

References:
PMID 16678169, PMID 21173190, PMID 22409430, PMID 18238778, PMID 24549054, PMID 7772607, PMID 14702039, PMID 17974005